streptorubin B biosynthesis in an organism or community that the file does not name
Subsystem of GCA_000156175.1 (dienerlab/2026_strain_course), a genome-scale metabolic model of an organism or community that the file does not name. It holds 27 reactions and 1 gene.

- H+ + NADH + But-2-enoyl-[acyl-carrier protein] -> NAD + Butyryl-ACP in the cytosol. Butyryl-[acyl-carrier protein]:malonyl-CoA C-acyltransferase(decarboxylating, oxoacyl- and enoyl-reducing) (EC 2.3.1.85, 2.3.1.86), encoded by GG692710_1_760.
- H+ + Butyryl-ACP + Malonyl-acyl-carrierprotein- -> CO2 + 3-Oxohexanoyl-[acp] + ACP in the cytosol. butyryl-[acyl-carrier protein]:malonyl-[acyl-carrier-protein] C-acyltransferase (decarboxylating) (EC 2.3.1.85, 2.3.1.86), encoded by GG692710_1_760.
- NADP + D-3-Hydroxyhexanoyl-[acp] <-> H+ + NADPH + 3-Oxohexanoyl-[acp] in the cytosol. (3R)-3-Hydroxyhexanoyl-[acyl-carrier-protein]:NADP+ oxidoreductase (EC 2.3.1.85, 2.3.1.86), encoded by GG692710_1_760.
- Acetyl-CoA + ACP <-> CoA + Acetyl-ACP in the cytosol. acetyl-CoA:[acyl-carrier-protein] S-acetyltransferase (EC 2.3.1.85, 2.3.1.86), encoded by GG692710_1_760.
- H+ + Malonyl-acyl-carrierprotein- + Acetyl-ACP -> CO2 + Acetoacetyl-ACP + ACP in the cytosol. Acyl-[acyl-carrier-protein]:malonyl-[acyl-carrier-protein] C-acyltransferase (decarboxylating) (EC 2.3.1.85, 2.3.1.86), encoded by GG692710_1_760.
- NADP + (R)-3-Hydroxybutanoyl-[acyl-carrier protein] <-> H+ + NADPH + Acetoacetyl-ACP in the cytosol. (3R)-3-Hydroxybutanoyl-[acyl-carrier protein]:NADP+ oxidoreductase (EC 2.3.1.85, 2.3.1.86), encoded by GG692710_1_760.
- H+ + NADH + (2E)-Dodecenoyl-[acp] -> NAD + Dodecanoyl-ACP in the cytosol. Dodecanoyl-[acyl-carrier protein]:malonyl-CoA C-acyltransferase(decarboxylating, oxoacyl- and enoyl-reducing) (EC 2.3.1.85, 2.3.1.86), encoded by GG692710_1_760.
- H+ + Dodecanoyl-ACP + Malonyl-acyl-carrierprotein- -> CO2 + 3-oxotetradecanoyl-acp + ACP in the cytosol. dodecanoyl-[acyl-carrier-protein]:malonyl-[acyl-carrier-protein] C-acyltransferase (decarboxylating) (EC 2.3.1.85, 2.3.1.86), encoded by GG692710_1_760.
- NADP + HMA <-> H+ + NADPH + 3-oxotetradecanoyl-acp in the cytosol. (3R)-3-Hydroxytetradecanoyl-[acyl-carrier-protein]:NADP+ oxidoreductase (EC 2.3.1.85, 2.3.1.86), encoded by GG692710_1_760.
- D-3-Hydroxyhexanoyl-[acp] <-> H2O + (2E)-Hexenoyl-[acp] in the cytosol. (3R)-3-Hydroxybutanoyl-[acyl-carrier-protein] hydro-lyase (EC 2.3.1.85, 2.3.1.86), encoded by GG692710_1_760.
- H+ + NADH + (2E)-Hexenoyl-[acp] -> NAD + Hexanoyl-ACP in the cytosol. Hexanoyl-[acyl-carrier protein]:malonyl-CoA C-acyltransferase(decarboxylating, oxoacyl- and enoyl-reducing) (EC 2.3.1.85, 2.3.1.86), encoded by GG692710_1_760.
- H+ + Hexanoyl-ACP + Malonyl-acyl-carrierprotein- -> CO2 + 3-oxooctanoyl-acp + ACP in the cytosol. hexanoyl-[acyl-carrier protein]:malonyl-[acyl-carrier-protein] C-acyltransferase (decarboxylating) (EC 2.3.1.85, 2.3.1.86), encoded by GG692710_1_760.
- NADP + (R)-3-Hydroxyoctanoyl-[acyl-carrier protein] <-> H+ + NADPH + 3-oxooctanoyl-acp in the cytosol. (3R)-3-Hydroxyoctanoyl-[acyl-carrier-protein]:NADP+ oxidoreductase (EC 2.3.1.85, 2.3.1.86), encoded by GG692710_1_760.
- R-3-hydroxypalmitoyl-acyl-carrierprotein- <-> H2O + (2E)-Hexadecenoyl-[acp] in the cytosol. (3R)-3-Hydroxypalmitoyl-[acyl-carrier-protein] hydro-lyase (EC 2.3.1.85, 2.3.1.86), encoded by GG692710_1_760.
- H+ + NADH + (2E)-Hexadecenoyl-[acp] -> NAD + hexadecanoyl-acp in the cytosol. Hexadecanoyl-[acyl-carrier protein]:malonyl-CoA C-acyltransferase(decarboxylating, oxoacyl- and enoyl-reducing) (EC 2.3.1.85, 2.3.1.86), encoded by GG692710_1_760.
- (R)-3-Hydroxyoctanoyl-[acyl-carrier protein] -> H2O + (2E)-Octenoyl-[acp] in the cytosol. (3R)-3-Hydroxybutanoyl-[acyl-carrier-protein] hydro-lyase (EC 2.3.1.85, 2.3.1.86), encoded by GG692710_1_760.
- H+ + NADH + (2E)-Octenoyl-[acp] -> NAD + Octanoyl-ACP in the cytosol. Octanoyl-[acyl-carrier protein]:malonyl-CoA C-acyltransferase(decarboxylating, oxoacyl- and enoyl-reducing) (EC 2.3.1.85, 2.3.1.86), encoded by GG692710_1_760.
- H+ + Octanoyl-ACP + Malonyl-acyl-carrierprotein- -> CO2 + 3-oxodecanoyl-acp + ACP in the cytosol. Octanoyl-[acyl-carrier protein]:malonyl-[acyl-carrier-protein] C-acyltransferase (decarboxylating) (EC 2.3.1.85, 2.3.1.86), encoded by GG692710_1_760.
- H+ + NADPH + 3-oxodecanoyl-acp -> NADP + (R)-3-Hydroxydecanoyl-[acyl-carrier protein] in the cytosol. (3R)-3-Hydroxydecanoyl-[acyl-carrier-protein]:NADP+ oxidoreductase (EC 2.3.1.85, 2.3.1.86), encoded by GG692710_1_760.
- (R)-3-Hydroxydecanoyl-[acyl-carrier protein] <-> H2O + (2E)-Decenoyl-[acp] in the cytosol. (3R)-3-Hydroxybutanoyl-[acyl-carrier-protein] hydro-lyase (EC 2.3.1.85, 2.3.1.86), encoded by GG692710_1_760.
- H+ + NADH + (2E)-Decenoyl-[acp] -> NAD + Decanoyl-ACP in the cytosol. Decanoyl-[acyl-carrier protein]:malonyl-CoA C-acyltransferase(decarboxylating, oxoacyl- and enoyl-reducing) (EC 2.3.1.85, 2.3.1.86), encoded by GG692710_1_760.
- H+ + Decanoyl-ACP + Malonyl-acyl-carrierprotein- -> CO2 + 3-oxododecanoyl-acp + ACP in the cytosol. Decanoyl-[acyl-carrier protein]:malonyl-[acyl-carrier-protein] C-acyltransferase (decarboxylating) (EC 2.3.1.85, 2.3.1.86), encoded by GG692710_1_760.
- NADP + D-3-Hydroxydodecanoyl-[acp] <-> H+ + NADPH + 3-oxododecanoyl-acp in the cytosol. (3R)-3-Hydroxydodecanoyl-[acyl-carrier-protein]:NADP+ oxidoreductase (EC 2.3.1.85, 2.3.1.86), encoded by GG692710_1_760.
- HMA <-> H2O + (2E)-Tetradecenoyl-[acp] in the cytosol. (3R)-3-Hydroxypalmitoyl-[acyl-carrier-protein] hydro-lyase (EC 2.3.1.85, 2.3.1.86), encoded by GG692710_1_760.
- H+ + NADH + (2E)-Tetradecenoyl-[acp] -> NAD + Myristoyl-ACP in the cytosol. Tetradecanoyl-[acyl-carrier protein]:malonyl-CoA C-acyltransferase(decarboxylating, oxoacyl- and enoyl-reducing) (EC 2.3.1.85, 2.3.1.86), encoded by GG692710_1_760.
- H+ + Myristoyl-ACP + Malonyl-acyl-carrierprotein- -> CO2 + 3-oxohexadecanoyl-acp + ACP in the cytosol. Tetradecanoyl-[acyl-carrier protein]:malonyl-[acyl-carrier-protein] C-acyltransferase (decarboxylating) (EC 2.3.1.85, 2.3.1.86), encoded by GG692710_1_760.
- NADP + R-3-hydroxypalmitoyl-acyl-carrierprotein- <-> H+ + NADPH + 3-oxohexadecanoyl-acp in the cytosol. (3R)-3-Hydroxypalmitoyl-[acyl-carrier-protein]:NADP+ oxidoreductase (EC 2.3.1.85, 2.3.1.86), encoded by GG692710_1_760.